Vitamin B6 metabolism in Enterococcus faecium HF50215
Subsystem of AGORA2 Enterococcus faecium HF50215, a genome-scale metabolic model of Enterococcus faecium HF50215, version 2.01. It holds 4 reactions and 5 genes.

1. Erythrose 4-phosphate dehydrogenase, EC 1.2.1.72
   D-Erythrose 4-phosphate + H2O + NAD+ ⇌ 4-Phospho-D-erythronate + 2 H+ + NADH  (cytosol)
   Genes: 1157485.3.1654.peg or 1157485.3.2290.peg

2. Erythronate 4-phosphate (4per) dehydrogenase, EC 1.1.1.290
   4-Phospho-D-erythronate + NAD+ ⇌ H+ + NADH + 2-Oxo-3-hydroxy-4-phosphobutanoate  (cytosol)
   Genes: 1157485.3.1199_4.peg or 1157485.3.592_4.peg

3. Pyridoxine biosynthesis glutamine amidotransferase, EC 2.4.2.-
   Glyceraldehyde 3-phosphate + L-glutamine + D-ribulose 5-phosphate(2-) → L-glutamate + 3 H2O + H+ + phosphate + Pyridoxal 5-phosphate  (cytosol)

4. Pyridoxal Kinase, EC 2.7.1.35
   ATP + Pyridoxal → ADP + H+ + Pyridoxal 5-phosphate  (cytosol)
   Genes: 1157485.3.2188_12.peg